Glycine, serine and threonine metabolism in Limosilactobacillus reuteri
Subsystem of Lactobacillus reuteri strain 114h (Tjmoutinho/Lactobacillus), a genome-scale metabolic model of Limosilactobacillus reuteri. It holds 14 reactions and 18 genes.
The model file names no subsystems; reactions are grouped by the subsystem or pathway that their identifiers have in BiGG, VMH, KEGG or MetaCyc, so a group may be only a fragment of its pathway.

1. ATP:L-aspartate 4-phosphotransferase, EC 2.7.2.4
   ATP + L-Aspartate <=> ADP + 4-Phospho-L-aspartate  (cytosol)
   Genes: 1598_._325_._peg_._255

2. L-Aspartate-4-semialdehyde:NADP+ oxidoreductase (phosphorylating), EC 1.2.1.11
   NADPH + H+ + 4-Phospho-L-aspartate => NADP + Phosphate + L-Aspartate4-semialdehyde  (cytosol)
   Genes: 1598_._325_._peg_._248 or 1598_._325_._peg_._248

3. L-Homoserine:NAD+ oxidoreductase, EC 1.1.1.3
   NAD + L-Homoserine <=> NADH + H+ + L-Aspartate4-semialdehyde  (cytosol)
   Genes: 1598_._325_._peg_._628 or 1598_._325_._peg_._628

4. L-Homoserine:NADP+ oxidoreductase, EC 1.1.1.3
   NADP + L-Homoserine <=> NADPH + H+ + L-Aspartate4-semialdehyde  (cytosol)
   Genes: 1598_._325_._peg_._628 or 1598_._325_._peg_._628

5. ATP:(R)-glycerate 3-phosphotransferase, EC 2.7.1.31
   ATP + Glycerate <=> ADP + H+ + 3-Phosphoglycerate  (cytosol)
   Genes: 1598_._325_._peg_._247

6. ATP:L-homoserine O-phosphotransferase, EC 2.7.1.39
   ATP + L-Homoserine <=> ADP + H+ + O-Phospho-L-homoserine  (cytosol)
   Genes: 1598_._325_._peg_._629

7. O-phospho-L-homoserine phosphate-lyase (adding water;L-threonine-forming), EC 4.2.3.1, 4.2.99.2
   H2O + O-Phospho-L-homoserine => Phosphate + L-Threonine  (cytosol)
   Genes: 1598_._325_._peg_._627

8. rxn12191, EC 1.1.1.-, 1.1.1.1
   NADP + Choline <=> NADPH + H+ + Betaine aldehyde  (cytosol)
   Genes: 1598_._325_._peg_._1359 or 1598_._325_._peg_._1612 or 1598_._325_._peg_._336 or 1598_._325_._peg_._919 or 1598_._325_._peg_._92

9. choline dehydrogenase, EC 1.1.1.1
   NAD + Choline <=> NADH + H+ + Betaine aldehyde  (cytosol)
   Genes: 1598_._325_._peg_._1359 or 1598_._325_._peg_._1612 or 1598_._325_._peg_._336 or 1598_._325_._peg_._919 or 1598_._325_._peg_._92

10. L-cystathionine cysteine-lyase (deaminating; 2-oxobutanoate-forming), EC 4.4.1.1
   H2O + Cystathionine => NH3 + L-Cysteine + 2-Oxobutyrate  (cytosol)
   Genes: 1598_._325_._peg_._707

11. L-serine hydro-lyase (adding hydrogen sulfide, L-cysteine-forming), EC 4.2.1.22
   L-Serine + H+ + H2S <=> H2O + L-Cysteine  (cytosol)
   Genes: 1598_._325_._peg_._1664

12. L-serine ammonia-lyase, EC 4.2.1.13, 4.3.1.17, 4.3.1.19
   L-Serine => NH3 + Pyruvate  (cytosol)
   Genes: 1598_._325_._peg_._942 and 1598_._325_._peg_._943

13. 5,10-Methylenetetrahydrofolate:glycine hydroxymethyltransferase, EC 2.1.2.1
   H2O + Glycine + 5-10-Methylenetetrahydrofolate <=> L-Serine + Tetrahydrofolate  (cytosol)
   Genes: 1598_._325_._peg_._793

14. S-aminomethyldihydrolipoylprotein:(6S)-tetrahydrofolate aminomethyltransferase (ammonia-forming), EC 2.1.2.10
   Tetrahydrofolate + S-Aminomethyldihydrolipoylprotein => NH3 + 5-10-Methylenetetrahydrofolate + Dihydrolipolprotein  (cytosol)
   Genes: 1598_._325_._peg_._377 or 1598_._325_._peg_._639